Reactions with no subsystem in Homo sapiens (part 69 of 103)
Subsystem of ecHuman-isozyme (HanhanXioyoge/ECOMAP), a genome-scale metabolic model of Homo sapiens. It holds 23914 reactions and 2328 genes.

16232. ATP:AMP phosphotransferase (reversible), EC 2.7.4.3
   AMP + ATP → 2 ADP  (cytosol)
   Genes: AK5

16233. ATP:AMP phosphotransferase (reversible), EC 2.7.4.3
   AMP + ATP → 2 ADP  (cytosol)
   Genes: AK9

16234. ATP:AMP phosphotransferase (reversible), EC 2.7.4.3
   AMP + ATP → 2 ADP  (cytosol)
   Genes: AK4

16235. ATP:AMP phosphotransferase (reversible), EC 2.7.4.3
   AMP + ATP → 2 ADP  (cytosol)
   Genes: AK8

16236. ATP:AMP phosphotransferase, EC 2.7.4.3
   2 ADP → AMP + ATP  (mitochondria)
   Genes: AK2

16237. ATP:AMP phosphotransferase, EC 2.7.4.3
   2 ADP → AMP + ATP  (mitochondria)
   Genes: TAF9

16238. ATP:AMP phosphotransferase, EC 2.7.4.3
   2 ADP → AMP + ATP  (mitochondria)
   Genes: AK6

16239. ATP:AMP phosphotransferase, EC 2.7.4.3
   2 ADP → AMP + ATP  (mitochondria)
   Genes: AK1

16240. ATP:AMP phosphotransferase, EC 2.7.4.3
   2 ADP → AMP + ATP  (mitochondria)
   Genes: AK7

16241. ATP:AMP phosphotransferase, EC 2.7.4.3
   2 ADP → AMP + ATP  (mitochondria)
   Genes: AK3

16242. ATP:AMP phosphotransferase, EC 2.7.4.3
   2 ADP → AMP + ATP  (mitochondria)
   Genes: AK5

16243. ATP:AMP phosphotransferase, EC 2.7.4.3
   2 ADP → AMP + ATP  (mitochondria)
   Genes: AK9

16244. ATP:AMP phosphotransferase, EC 2.7.4.3
   2 ADP → AMP + ATP  (mitochondria)
   Genes: AK4

16245. ATP:AMP phosphotransferase, EC 2.7.4.3
   2 ADP → AMP + ATP  (mitochondria)
   Genes: AK8

16246. ATP:AMP phosphotransferase (reversible), EC 2.7.4.3
   AMP + ATP → 2 ADP  (mitochondria)
   Genes: AK2

16247. ATP:AMP phosphotransferase (reversible), EC 2.7.4.3
   AMP + ATP → 2 ADP  (mitochondria)
   Genes: TAF9

16248. ATP:AMP phosphotransferase (reversible), EC 2.7.4.3
   AMP + ATP → 2 ADP  (mitochondria)
   Genes: AK6

16249. ATP:AMP phosphotransferase (reversible), EC 2.7.4.3
   AMP + ATP → 2 ADP  (mitochondria)
   Genes: AK1

16250. ATP:AMP phosphotransferase (reversible), EC 2.7.4.3
   AMP + ATP → 2 ADP  (mitochondria)
   Genes: AK7

16251. ATP:AMP phosphotransferase (reversible), EC 2.7.4.3
   AMP + ATP → 2 ADP  (mitochondria)
   Genes: AK3

16252. ATP:AMP phosphotransferase (reversible), EC 2.7.4.3
   AMP + ATP → 2 ADP  (mitochondria)
   Genes: AK5

16253. ATP:AMP phosphotransferase (reversible), EC 2.7.4.3
   AMP + ATP → 2 ADP  (mitochondria)
   Genes: AK9

16254. ATP:AMP phosphotransferase (reversible), EC 2.7.4.3
   AMP + ATP → 2 ADP  (mitochondria)
   Genes: AK4

16255. ATP:AMP phosphotransferase (reversible), EC 2.7.4.3
   AMP + ATP → 2 ADP  (mitochondria)
   Genes: AK8

16256. ATP:UDP phosphotransferase (reversible), EC 2.7.4.6
   ATP + UDP → ADP + UTP  (cytosol)
   Genes: NME3

16257. ATP:UDP phosphotransferase (reversible), EC 2.7.4.6
   ATP + UDP → ADP + UTP  (cytosol)
   Genes: NME4

16258. ATP:UDP phosphotransferase (reversible), EC 2.7.4.6
   ATP + UDP → ADP + UTP  (cytosol)
   Genes: NME7

16259. ATP:UDP phosphotransferase (reversible), EC 2.7.4.6
   ATP + UDP → ADP + UTP  (cytosol)
   Genes: NME6

16260. ATP:UDP phosphotransferase (reversible), EC 2.7.4.6
   ATP + UDP → ADP + UTP  (cytosol)
   Genes: NME1

16261. ATP:UDP phosphotransferase (reversible), EC 2.7.4.6
   ATP + UDP → ADP + UTP  (cytosol)
   Genes: NME2

16262. ATP:UMP phosphotransferase, EC 2.7.4.14, 2.7.4.4
   ADP + UDP → ATP + UMP  (cytosol)
   Genes: CMPK1

16263. adenosine 5'-monophosphate phosphohydrolase, EC 3.1.3.5
   AMP + H2O → adenosine + Pi  (cytosol)
   Genes: ACP3

16264. adenosine 5'-monophosphate phosphohydrolase, EC 3.1.3.5
   AMP + H2O → adenosine + Pi  (cytosol)
   Genes: NT5M

16265. adenosine 5'-monophosphate phosphohydrolase, EC 3.1.3.5
   AMP + H2O → adenosine + Pi  (cytosol)
   Genes: NT5C2

16266. adenosine 5'-monophosphate phosphohydrolase, EC 3.1.3.5
   AMP + H2O → adenosine + Pi  (cytosol)
   Genes: NT5C1A

16267. adenosine 5'-monophosphate phosphohydrolase, EC 3.1.3.5
   AMP + H2O → adenosine + Pi  (cytosol)
   Genes: NT5C3A

16268. adenosine 5'-monophosphate phosphohydrolase, EC 3.1.3.5
   AMP + H2O → adenosine + Pi  (cytosol)
   Genes: NT5C

16269. adenosine 5'-monophosphate phosphohydrolase, EC 3.1.3.5
   AMP + H2O → adenosine + Pi  (cytosol)
   Genes: NT5E

16270. adenosine 5'-monophosphate phosphohydrolase, EC 3.1.3.5
   AMP + H2O → adenosine + Pi  (cytosol)
   Genes: NT5C3B

16271. adenosine 5'-monophosphate phosphohydrolase, EC 3.1.3.5
   AMP + H2O → adenosine + Pi  (cytosol)
   Genes: RBAK

16272. adenosine 5'-monophosphate phosphohydrolase, EC 3.1.3.5
   AMP + H2O → adenosine + Pi  (cytosol)
   Genes: NT5C1B

16273. Methionine Synthase, EC 2.1.1.13
   5-methyl-THF + selenohomocysteine → H+ + selenomethionine + THF  (nucleus)

16274. Methionine Synthase, EC 2.1.1.13
   5-methyl-THF + selenohomocysteine → H+ + selenomethionine + THF  (endoplasmic reticulum)

16275. Flavin-Containing Monooxygenase, EC 1.14.13.8
   H+ + NADPH + O2 + selenomethionine → H2O + NADP+ + selenomethionine-se-oxide  (endoplasmic reticulum)
   Genes: FMO3

16276. Flavin-Containing Monooxygenase, EC 1.14.13.8
   H+ + NADPH + O2 + selenomethionine → H2O + NADP+ + selenomethionine-se-oxide  (endoplasmic reticulum)
   Genes: FMO1

16277. Flavin-Containing Monooxygenase, EC 1.14.13.8
   H+ + NADPH + O2 + selenomethionine → H2O + NADP+ + selenomethionine-se-oxide  (endoplasmic reticulum)
   Genes: FMO4

16278. Flavin-Containing Monooxygenase, EC 1.14.13.8
   H+ + NADPH + O2 + selenomethionine → H2O + NADP+ + selenomethionine-se-oxide  (endoplasmic reticulum)
   Genes: FMO2

16279. Flavin-Containing Monooxygenase, EC 1.14.13.8
   H+ + NADPH + O2 + selenomethionine → H2O + NADP+ + selenomethionine-se-oxide  (endoplasmic reticulum)
   Genes: FMO5

16280. Methionine Synthase, EC 2.1.1.13
   noradrenaline → 5 H+ + noradrenochrome  (endoplasmic reticulum)

16281. ATP:GDP phosphotransferase, EC 2.7.4.6
   ADP + GTP → ATP + GDP  (cytosol)
   Genes: NME3

16282. ATP:GDP phosphotransferase, EC 2.7.4.6
   ADP + GTP → ATP + GDP  (cytosol)
   Genes: NME4

16283. ATP:GDP phosphotransferase, EC 2.7.4.6
   ADP + GTP → ATP + GDP  (cytosol)
   Genes: NME7

16284. ATP:GDP phosphotransferase, EC 2.7.4.6
   ADP + GTP → ATP + GDP  (cytosol)
   Genes: NME6

16285. ATP:GDP phosphotransferase, EC 2.7.4.6
   ADP + GTP → ATP + GDP  (cytosol)
   Genes: NME1

16286. ATP:GDP phosphotransferase, EC 2.7.4.6
   ADP + GTP → ATP + GDP  (cytosol)
   Genes: NME2

16287. ATP:GDP phosphotransferase (reversible), EC 2.7.4.6
   ATP + GDP → ADP + GTP  (cytosol)
   Genes: NME3

16288. ATP:GDP phosphotransferase (reversible), EC 2.7.4.6
   ATP + GDP → ADP + GTP  (cytosol)
   Genes: NME4

16289. ATP:GDP phosphotransferase (reversible), EC 2.7.4.6
   ATP + GDP → ADP + GTP  (cytosol)
   Genes: NME7

16290. ATP:GDP phosphotransferase (reversible), EC 2.7.4.6
   ATP + GDP → ADP + GTP  (cytosol)
   Genes: NME6

16291. ATP:GDP phosphotransferase (reversible), EC 2.7.4.6
   ATP + GDP → ADP + GTP  (cytosol)
   Genes: NME1

16292. ATP:GDP phosphotransferase (reversible), EC 2.7.4.6
   ATP + GDP → ADP + GTP  (cytosol)
   Genes: NME2

16293. Unspecific Monooxygenase, EC 1.14.14.1
   benzo[a]pyrene + H+ + NADPH + O2 → H2O + NADP+ + Benzo[A]Pyrene-2,3-Oxide  (cytosol)

16294. Microsomal Epoxide Hydrolase, EC 3.3.2.9
   H2O + Benzo[A]Pyrene-2,3-Oxide → Benzo[A]Pyrene-2,3-Diol  (cytosol)
   Genes: EPHX2

16295. ATP:GDP phosphotransferase, EC 2.7.4.6
   ADP + GTP → ATP + GDP  (mitochondria)
   Genes: NME3

16296. ATP:GDP phosphotransferase, EC 2.7.4.6
   ADP + GTP → ATP + GDP  (mitochondria)
   Genes: NME4

16297. ATP:GDP phosphotransferase, EC 2.7.4.6
   ADP + GTP → ATP + GDP  (mitochondria)
   Genes: NME7

16298. ATP:GDP phosphotransferase, EC 2.7.4.6
   ADP + GTP → ATP + GDP  (mitochondria)
   Genes: NME6

16299. ATP:GDP phosphotransferase, EC 2.7.4.6
   ADP + GTP → ATP + GDP  (mitochondria)
   Genes: NME1

16300. ATP:GDP phosphotransferase, EC 2.7.4.6
   ADP + GTP → ATP + GDP  (mitochondria)
   Genes: NME2

16301. ATP:GDP phosphotransferase (reversible), EC 2.7.4.6
   ATP + GDP → ADP + GTP  (mitochondria)
   Genes: NME3

16302. ATP:GDP phosphotransferase (reversible), EC 2.7.4.6
   ATP + GDP → ADP + GTP  (mitochondria)
   Genes: NME4

16303. ATP:GDP phosphotransferase (reversible), EC 2.7.4.6
   ATP + GDP → ADP + GTP  (mitochondria)
   Genes: NME7

16304. ATP:GDP phosphotransferase (reversible), EC 2.7.4.6
   ATP + GDP → ADP + GTP  (mitochondria)
   Genes: NME6

16305. ATP:GDP phosphotransferase (reversible), EC 2.7.4.6
   ATP + GDP → ADP + GTP  (mitochondria)
   Genes: NME1

16306. ATP:GDP phosphotransferase (reversible), EC 2.7.4.6
   ATP + GDP → ADP + GTP  (mitochondria)
   Genes: NME2

16307. Unspecific Monooxygenase, EC 1.14.14.1
   benzo[a]pyrene + H+ + NADPH + O2 → H2O + NADP+ + Benzo[A]Pyrene-2,3-Oxide  (endoplasmic reticulum)
   Genes: CYP3A43

16308. Microsomal Epoxide Hydrolase, EC 3.3.2.9
   H2O + Benzo[A]Pyrene-2,3-Oxide → Benzo[A]Pyrene-2,3-Diol  (endoplasmic reticulum)
   Genes: EPHX1

16309. Unspecific Monooxygenase, EC 1.14.14.1
   benzo[a]pyrene + H+ + NADPH + O2 → H2O + NADP+ + Benzo[A]Pyrene-2,3-Oxide  (endoplasmic reticulum)
   Genes: CYP2C8

16310. Unspecific Monooxygenase, EC 1.14.14.1
   benzo[a]pyrene + H+ + NADPH + O2 → H2O + NADP+ + Benzo[A]Pyrene-2,3-Oxide  (endoplasmic reticulum)
   Genes: CYP1A1

16311. Unspecific Monooxygenase, EC 1.14.14.1
   benzo[a]pyrene + H+ + NADPH + O2 → H2O + NADP+ + Benzo[A]Pyrene-2,3-Oxide  (endoplasmic reticulum)
   Genes: CYP1A2

16312. Unspecific Monooxygenase, EC 1.14.14.1
   benzo[a]pyrene + H+ + NADPH + O2 → H2O + NADP+ + Benzo[A]Pyrene-2,3-Oxide  (endoplasmic reticulum)
   Genes: CYP4B1

16313. Unspecific Monooxygenase, EC 1.14.14.1
   benzo[a]pyrene + H+ + NADPH + O2 → H2O + NADP+ + Benzo[A]Pyrene-2,3-Oxide  (endoplasmic reticulum)
   Genes: CYP3A4

16314. Unspecific Monooxygenase, EC 1.14.14.1
   benzo[a]pyrene + H+ + NADPH + O2 → H2O + NADP+ + Benzo[A]Pyrene-2,3-Oxide  (endoplasmic reticulum)
   Genes: CYP3A7

16315. Unspecific Monooxygenase, EC 1.14.14.1
   benzo[a]pyrene + H+ + NADPH + O2 → H2O + NADP+ + Benzo[A]Pyrene-2,3-Oxide  (endoplasmic reticulum)
   Genes: CYP2S1

16316. Unspecific Monooxygenase, EC 1.14.14.1
   benzo[a]pyrene + H+ + NADPH + O2 → H2O + NADP+ + Benzo[A]Pyrene-2,3-Oxide  (endoplasmic reticulum)
   Genes: CYP4F11

16317. Unspecific Monooxygenase, EC 1.14.14.1
   benzo[a]pyrene + H+ + NADPH + O2 → H2O + NADP+ + Benzo[A]Pyrene-2,3-Oxide  (endoplasmic reticulum)
   Genes: CYP4Z1

16318. Unspecific Monooxygenase, EC 1.14.14.1
   benzo[a]pyrene + H+ + NADPH + O2 → H2O + NADP+ + Benzo[A]Pyrene-2,3-Oxide  (endoplasmic reticulum)
   Genes: CYP4F12

16319. Unspecific Monooxygenase, EC 1.14.14.1
   benzo[a]pyrene + H+ + NADPH + O2 → H2O + NADP+ + Benzo[A]Pyrene-2,3-Oxide  (endoplasmic reticulum)
   Genes: CYP2D6

16320. Unspecific Monooxygenase, EC 1.14.14.1
   benzo[a]pyrene + H+ + NADPH + O2 → H2O + NADP+ + Benzo[A]Pyrene-2,3-Oxide  (endoplasmic reticulum)
   Genes: CYP4X1

16321. Unspecific Monooxygenase, EC 1.14.14.1
   benzo[a]pyrene + H+ + NADPH + O2 → H2O + NADP+ + Benzo[A]Pyrene-2,3-Oxide  (endoplasmic reticulum)
   Genes: CYP4F8

16322. Unspecific Monooxygenase, EC 1.14.14.1
   benzo[a]pyrene + H+ + NADPH + O2 → H2O + NADP+ + Benzo[A]Pyrene-2,3-Oxide  (endoplasmic reticulum)
   Genes: CYP2B6

16323. Unspecific Monooxygenase, EC 1.14.14.1
   benzo[a]pyrene + H+ + NADPH + O2 → H2O + NADP+ + Benzo[A]Pyrene-2,3-Oxide  (endoplasmic reticulum)
   Genes: CYP2F1

16324. Unspecific Monooxygenase, EC 1.14.14.1
   benzo[a]pyrene + H+ + NADPH + O2 → H2O + NADP+ + Benzo[A]Pyrene-2,3-Oxide  (endoplasmic reticulum)
   Genes: CYP2A13

16325. Unspecific Monooxygenase, EC 1.14.14.1
   benzo[a]pyrene + H+ + NADPH + O2 → H2O + NADP+ + Benzo[A]Pyrene-2,3-Oxide  (endoplasmic reticulum)
   Genes: CYP2A7

16326. Unspecific Monooxygenase, EC 1.14.14.1
   benzo[a]pyrene + H+ + NADPH + O2 → H2O + NADP+ + Benzo[A]Pyrene-2,3-Oxide  (endoplasmic reticulum)
   Genes: CYP2A6

16327. Unspecific Monooxygenase, EC 1.14.14.1
   benzo[a]pyrene + H+ + NADPH + O2 → H2O + NADP+ + Benzo[A]Pyrene-2,3-Oxide  (endoplasmic reticulum)
   Genes: CYP3A5

16328. Unspecific Monooxygenase, EC 1.14.14.1
   benzo[a]pyrene + H+ + NADPH + O2 → H2O + NADP+ + Benzo[A]Pyrene-2,3-Oxide  (endoplasmic reticulum)
   Genes: CYP2C18

16329. Unspecific Monooxygenase, EC 1.14.14.1
   benzo[a]pyrene + H+ + NADPH + O2 → H2O + NADP+ + Benzo[A]Pyrene-2,3-Oxide  (endoplasmic reticulum)
   Genes: CYP2E1

16330. Unspecific Monooxygenase, EC 1.14.14.1
   benzo[a]pyrene + H+ + NADPH + O2 → H2O + NADP+ + Benzo[A]Pyrene-2,3-Oxide  (endoplasmic reticulum)
   Genes: CYP2J2

16331. Unspecific Monooxygenase, EC 1.14.14.1
   benzo[a]pyrene + H+ + NADPH + O2 → H2O + NADP+ + Benzo[A]Pyrene-2,3-Oxide  (endoplasmic reticulum)
   Genes: CYP19A1

16332. Unspecific Monooxygenase, EC 1.14.14.1
   benzo[a]pyrene + H+ + NADPH + O2 → H2O + NADP+ + Benzo[A]Pyrene-2,3-Oxide  (endoplasmic reticulum)
   Genes: CYP1B1

16333. Unspecific Monooxygenase, EC 1.14.14.1
   benzo[a]pyrene + H+ + NADPH + O2 → H2O + NADP+ + Benzo[A]Pyrene-2,3-Oxide  (endoplasmic reticulum)
   Genes: CYP2C9

16334. ATP:GMP phosphotransferase, EC 2.7.4.8
   ADP + GDP → ATP + GMP  (cytosol)
   Genes: GUK1

16335. GTP diphosphate-lyase (cyclizing, EC 4.6.1.1, 4.6.1.2
   GTP → cGMP + PPi  (cytosol)
   Genes: GUCY1B1 and GUCY1A1

16336. Guanosine 3',5'-cyclic phosphate 5'-nucleotidohydrolase, EC 3.1.4.17, 3.1.4.35
   cGMP + H2O → GMP + H+  (cytosol)
   Genes: PDE4A

16337. Guanosine 3',5'-cyclic phosphate 5'-nucleotidohydrolase, EC 3.1.4.17, 3.1.4.35
   cGMP + H2O → GMP + H+  (cytosol)
   Genes: PDE11A

16338. Guanosine 3',5'-cyclic phosphate 5'-nucleotidohydrolase, EC 3.1.4.17, 3.1.4.35
   cGMP + H2O → GMP + H+  (cytosol)
   Genes: PDE6A

16339. Guanosine 3',5'-cyclic phosphate 5'-nucleotidohydrolase, EC 3.1.4.17, 3.1.4.35
   cGMP + H2O → GMP + H+  (cytosol)
   Genes: PDE6B

16340. Guanosine 3',5'-cyclic phosphate 5'-nucleotidohydrolase, EC 3.1.4.17, 3.1.4.35
   cGMP + H2O → GMP + H+  (cytosol)
   Genes: PDE5A

16341. Guanosine 3',5'-cyclic phosphate 5'-nucleotidohydrolase, EC 3.1.4.17, 3.1.4.35
   cGMP + H2O → GMP + H+  (cytosol)
   Genes: PDE6H

16342. Guanosine 3',5'-cyclic phosphate 5'-nucleotidohydrolase, EC 3.1.4.17, 3.1.4.35
   cGMP + H2O → GMP + H+  (cytosol)
   Genes: PDE3B

16343. Guanosine 3',5'-cyclic phosphate 5'-nucleotidohydrolase, EC 3.1.4.17, 3.1.4.35
   cGMP + H2O → GMP + H+  (cytosol)
   Genes: PDE1C

16344. Guanosine 3',5'-cyclic phosphate 5'-nucleotidohydrolase, EC 3.1.4.17, 3.1.4.35
   cGMP + H2O → GMP + H+  (cytosol)
   Genes: PDE9A

16345. Guanosine 3',5'-cyclic phosphate 5'-nucleotidohydrolase, EC 3.1.4.17, 3.1.4.35
   cGMP + H2O → GMP + H+  (cytosol)
   Genes: PDE7B

16346. Guanosine 3',5'-cyclic phosphate 5'-nucleotidohydrolase, EC 3.1.4.17, 3.1.4.35
   cGMP + H2O → GMP + H+  (cytosol)
   Genes: PDE3A

16347. Guanosine 3',5'-cyclic phosphate 5'-nucleotidohydrolase, EC 3.1.4.17, 3.1.4.35
   cGMP + H2O → GMP + H+  (cytosol)
   Genes: PDE8A

16348. Guanosine 3',5'-cyclic phosphate 5'-nucleotidohydrolase, EC 3.1.4.17, 3.1.4.35
   cGMP + H2O → GMP + H+  (cytosol)
   Genes: PDE4B

16349. Guanosine 3',5'-cyclic phosphate 5'-nucleotidohydrolase, EC 3.1.4.17, 3.1.4.35
   cGMP + H2O → GMP + H+  (cytosol)
   Genes: PDE6G

16350. Guanosine 3',5'-cyclic phosphate 5'-nucleotidohydrolase, EC 3.1.4.17, 3.1.4.35
   cGMP + H2O → GMP + H+  (cytosol)
   Genes: PDE2A

16351. Guanosine 3',5'-cyclic phosphate 5'-nucleotidohydrolase, EC 3.1.4.17, 3.1.4.35
   cGMP + H2O → GMP + H+  (cytosol)
   Genes: PDE7A

16352. Guanosine 3',5'-cyclic phosphate 5'-nucleotidohydrolase, EC 3.1.4.17, 3.1.4.35
   cGMP + H2O → GMP + H+  (cytosol)
   Genes: PDE6C

16353. Guanosine 3',5'-cyclic phosphate 5'-nucleotidohydrolase, EC 3.1.4.17, 3.1.4.35
   cGMP + H2O → GMP + H+  (cytosol)
   Genes: PDE4C

16354. Guanosine 3',5'-cyclic phosphate 5'-nucleotidohydrolase, EC 3.1.4.17, 3.1.4.35
   cGMP + H2O → GMP + H+  (cytosol)
   Genes: PDE10A

16355. Guanosine 3',5'-cyclic phosphate 5'-nucleotidohydrolase, EC 3.1.4.17, 3.1.4.35
   cGMP + H2O → GMP + H+  (cytosol)
   Genes: PDE8B

16356. Guanosine 3',5'-cyclic phosphate 5'-nucleotidohydrolase, EC 3.1.4.17, 3.1.4.35
   cGMP + H2O → GMP + H+  (cytosol)
   Genes: PDE4D

16357. Guanosine 3',5'-cyclic phosphate 5'-nucleotidohydrolase, EC 3.1.4.17, 3.1.4.35
   cGMP + H2O → GMP + H+  (cytosol)
   Genes: PDE1A

16358. Guanosine 3',5'-cyclic phosphate 5'-nucleotidohydrolase, EC 3.1.4.17, 3.1.4.35
   cGMP + H2O → GMP + H+  (cytosol)
   Genes: PDE1B

16359. GTP diphosphate-lyase (cyclizing, EC 4.6.1.1, 4.6.1.2
   GTP → cGMP + PPi  (cytosol)
   Genes: GUCY1A2

16360. GTP diphosphate-lyase (cyclizing, EC 4.6.1.1, 4.6.1.2
   GTP → cGMP + PPi  (cytosol)
   Genes: ADCY8

16361. GTP diphosphate-lyase (cyclizing, EC 4.6.1.1, 4.6.1.2
   GTP → cGMP + PPi  (cytosol)
   Genes: NPR2

16362. GTP diphosphate-lyase (cyclizing, EC 4.6.1.1, 4.6.1.2
   GTP → cGMP + PPi  (cytosol)
   Genes: ADCY9

16363. GTP diphosphate-lyase (cyclizing, EC 4.6.1.1, 4.6.1.2
   GTP → cGMP + PPi  (cytosol)
   Genes: ADCY1

16364. GTP diphosphate-lyase (cyclizing, EC 4.6.1.1, 4.6.1.2
   GTP → cGMP + PPi  (cytosol)
   Genes: NPR1

16365. GTP diphosphate-lyase (cyclizing, EC 4.6.1.1, 4.6.1.2
   GTP → cGMP + PPi  (cytosol)
   Genes: ADCY5

16366. GTP diphosphate-lyase (cyclizing, EC 4.6.1.1, 4.6.1.2
   GTP → cGMP + PPi  (cytosol)
   Genes: ADCY6

16367. GTP diphosphate-lyase (cyclizing, EC 4.6.1.1, 4.6.1.2
   GTP → cGMP + PPi  (cytosol)
   Genes: GUCY2C

16368. GTP diphosphate-lyase (cyclizing, EC 4.6.1.1, 4.6.1.2
   GTP → cGMP + PPi  (cytosol)
   Genes: ADCY2

16369. GTP diphosphate-lyase (cyclizing, EC 4.6.1.1, 4.6.1.2
   GTP → cGMP + PPi  (cytosol)
   Genes: GUCY2F

16370. GTP diphosphate-lyase (cyclizing, EC 4.6.1.1, 4.6.1.2
   GTP → cGMP + PPi  (cytosol)
   Genes: ADCY7

16371. GTP diphosphate-lyase (cyclizing, EC 4.6.1.1, 4.6.1.2
   GTP → cGMP + PPi  (cytosol)
   Genes: ADCY4

16372. GTP diphosphate-lyase (cyclizing, EC 4.6.1.1, 4.6.1.2
   GTP → cGMP + PPi  (cytosol)
   Genes: GUCY2D

16373. GTP diphosphate-lyase (cyclizing, EC 4.6.1.1, 4.6.1.2
   GTP → cGMP + PPi  (cytosol)
   Genes: ADCY3

16374. GTP diphosphate-lyase (cyclizing, EC 4.6.1.1, 4.6.1.2
   GTP → cGMP + PPi  (cytosol)
   Genes: ADCY10

16375. ATP:CMP phosphotransferase (reversible), EC 2.7.4.14, 2.7.4.25
   ATP + CMP → ADP + CDP  (cytosol)
   Genes: CMPK1

16376. Microsomal Epoxide Hydrolase, EC 3.3.2.9
   H2O + Benzo[A]Pyrene-2,3-Oxide → Benzo[A]Pyrene-2,3-Diol  (peroxisome)
   Genes: EPHX2

16377. ATP:CMP phosphotransferase (reversible), EC 2.7.4.14
   ATP + CMP → ADP + CDP  (mitochondria)
   Genes: CMPK2

16378. ATP:CMP phosphotransferase, EC 2.7.4.14
   ADP + CDP → ATP + CMP  (mitochondria)
   Genes: CMPK2

16379. ATP:CDP phosphotransferase (reversible), EC 2.7.4.6
   ATP + CDP → ADP + CTP  (mitochondria)
   Genes: NME3

16380. Phosphatidate Cytidylyltransferase, EC 2.7.7.41
   CTP + H+ + phosphatidate-LD-PI pool → CDP-diacylglycerol-LD-PI pool + PPi  (mitochondria)
   Genes: CDS2

16381. Phosphatidate Cytidylyltransferase, EC 2.7.7.41
   CTP + H+ + phosphatidate-LD-PI pool → CDP-diacylglycerol-LD-PI pool + PPi  (mitochondria)
   Genes: CDS1

16382. ATP:CDP phosphotransferase, EC 2.7.4.6
   ADP + CTP → ATP + CDP  (mitochondria)
   Genes: NME3

16383. ATP:CDP phosphotransferase (reversible), EC 2.7.4.6
   ATP + CDP → ADP + CTP  (mitochondria)
   Genes: NME4

16384. ATP:CDP phosphotransferase, EC 2.7.4.6
   ADP + CTP → ATP + CDP  (mitochondria)
   Genes: NME4

16385. ATP:CDP phosphotransferase (reversible), EC 2.7.4.6
   ATP + CDP → ADP + CTP  (mitochondria)
   Genes: NME7

16386. ATP:CDP phosphotransferase, EC 2.7.4.6
   ADP + CTP → ATP + CDP  (mitochondria)
   Genes: NME7

16387. ATP:CDP phosphotransferase (reversible), EC 2.7.4.6
   ATP + CDP → ADP + CTP  (mitochondria)
   Genes: NME6

16388. ATP:CDP phosphotransferase, EC 2.7.4.6
   ADP + CTP → ATP + CDP  (mitochondria)
   Genes: NME6

16389. ATP:CDP phosphotransferase (reversible), EC 2.7.4.6
   ATP + CDP → ADP + CTP  (mitochondria)
   Genes: NME1

16390. ATP:CDP phosphotransferase, EC 2.7.4.6
   ADP + CTP → ATP + CDP  (mitochondria)
   Genes: NME1

16391. ATP:CDP phosphotransferase (reversible), EC 2.7.4.6
   ATP + CDP → ADP + CTP  (mitochondria)
   Genes: NME2

16392. ATP:CDP phosphotransferase, EC 2.7.4.6
   ADP + CTP → ATP + CDP  (mitochondria)
   Genes: NME2

16393. Microsomal Epoxide Hydrolase, EC 3.3.2.9
   benzo[a]pyrene-4,5-oxide + H2O → 2 H+ + Benzo[A]Pyrene-4,5-Diol  (endoplasmic reticulum)
   Genes: EPHX1

16394. Microsomal Epoxide Hydrolase, EC 3.3.2.9
   benzo[a]pyrene-4,5-oxide + H2O → 2 H+ + Benzo[A]Pyrene-4,5-Diol  (peroxisome)
   Genes: EPHX2

16395. Microsomal Epoxide Hydrolase, EC 3.3.2.9
   benzo[a]pyrene-9,10-oxide + H2O → 2 H+ + Benzo[A]Pyrene-9,10-Diol  (endoplasmic reticulum)
   Genes: EPHX1

16396. Microsomal Epoxide Hydrolase, EC 3.3.2.9
   benzo[a]pyrene-9,10-oxide + H2O → 2 H+ + Benzo[A]Pyrene-9,10-Diol  (peroxisome)
   Genes: EPHX2

16397. Unspecific Monooxygenase, EC 1.14.14.1
   7,12-dimethylbenz[a]anthracene + H+ + NADPH + O2 → H2O + NADP+ + 7,12-Dimethylbenz[A]Anthracene-3,4-Oxide  (cytosol)

16398. Microsomal Epoxide Hydrolase, EC 3.3.2.9
   H2O + 7,12-Dimethylbenz[A]Anthracene-3,4-Oxide → 7,12-Dimethylbenz[A]Anthracene-3,4-Diol  (cytosol)
   Genes: EPHX2

16399. Unspecific Monooxygenase, EC 1.14.14.1
   H+ + NADPH + O2 + 7,12-Dimethylbenz[A]Anthracene-3,4-Diol → H2O + NADP+ + 7,12-Dimethylbenz[A]Anthracene-3,4-Diol-1,2-Epoxide  (cytosol)

16400. Unspecific Monooxygenase, EC 1.14.14.1
   7,12-dimethylbenz[a]anthracene + H+ + NADPH + O2 → H2O + NADP+ + 7,12-Dimethylbenz[A]Anthracene-3,4-Oxide  (endoplasmic reticulum)
   Genes: CYP3A43

16401. Microsomal Epoxide Hydrolase, EC 3.3.2.9
   H2O + 7,12-Dimethylbenz[A]Anthracene-3,4-Oxide → 7,12-Dimethylbenz[A]Anthracene-3,4-Diol  (endoplasmic reticulum)
   Genes: EPHX1

16402. Unspecific Monooxygenase, EC 1.14.14.1
   H+ + NADPH + O2 + 7,12-Dimethylbenz[A]Anthracene-3,4-Diol → H2O + NADP+ + 7,12-Dimethylbenz[A]Anthracene-3,4-Diol-1,2-Epoxide  (endoplasmic reticulum)
   Genes: CYP3A43

16403. Unspecific Monooxygenase, EC 1.14.14.1
   H+ + NADPH + O2 + 7,12-Dimethylbenz[A]Anthracene-3,4-Diol → H2O + NADP+ + 7,12-Dimethylbenz[A]Anthracene-3,4-Diol-1,2-Epoxide  (endoplasmic reticulum)
   Genes: CYP2C8

16404. Unspecific Monooxygenase, EC 1.14.14.1
   H+ + NADPH + O2 + 7,12-Dimethylbenz[A]Anthracene-3,4-Diol → H2O + NADP+ + 7,12-Dimethylbenz[A]Anthracene-3,4-Diol-1,2-Epoxide  (endoplasmic reticulum)
   Genes: CYP1A1

16405. Unspecific Monooxygenase, EC 1.14.14.1
   H+ + NADPH + O2 + 7,12-Dimethylbenz[A]Anthracene-3,4-Diol → H2O + NADP+ + 7,12-Dimethylbenz[A]Anthracene-3,4-Diol-1,2-Epoxide  (endoplasmic reticulum)
   Genes: CYP1A2

16406. Unspecific Monooxygenase, EC 1.14.14.1
   H+ + NADPH + O2 + 7,12-Dimethylbenz[A]Anthracene-3,4-Diol → H2O + NADP+ + 7,12-Dimethylbenz[A]Anthracene-3,4-Diol-1,2-Epoxide  (endoplasmic reticulum)
   Genes: CYP4B1

16407. Unspecific Monooxygenase, EC 1.14.14.1
   H+ + NADPH + O2 + 7,12-Dimethylbenz[A]Anthracene-3,4-Diol → H2O + NADP+ + 7,12-Dimethylbenz[A]Anthracene-3,4-Diol-1,2-Epoxide  (endoplasmic reticulum)
   Genes: CYP3A4

16408. Unspecific Monooxygenase, EC 1.14.14.1
   H+ + NADPH + O2 + 7,12-Dimethylbenz[A]Anthracene-3,4-Diol → H2O + NADP+ + 7,12-Dimethylbenz[A]Anthracene-3,4-Diol-1,2-Epoxide  (endoplasmic reticulum)
   Genes: CYP3A7

16409. Unspecific Monooxygenase, EC 1.14.14.1
   H+ + NADPH + O2 + 7,12-Dimethylbenz[A]Anthracene-3,4-Diol → H2O + NADP+ + 7,12-Dimethylbenz[A]Anthracene-3,4-Diol-1,2-Epoxide  (endoplasmic reticulum)
   Genes: CYP2S1

16410. Unspecific Monooxygenase, EC 1.14.14.1
   H+ + NADPH + O2 + 7,12-Dimethylbenz[A]Anthracene-3,4-Diol → H2O + NADP+ + 7,12-Dimethylbenz[A]Anthracene-3,4-Diol-1,2-Epoxide  (endoplasmic reticulum)
   Genes: CYP4F11

16411. Unspecific Monooxygenase, EC 1.14.14.1
   H+ + NADPH + O2 + 7,12-Dimethylbenz[A]Anthracene-3,4-Diol → H2O + NADP+ + 7,12-Dimethylbenz[A]Anthracene-3,4-Diol-1,2-Epoxide  (endoplasmic reticulum)
   Genes: CYP4Z1

16412. Unspecific Monooxygenase, EC 1.14.14.1
   H+ + NADPH + O2 + 7,12-Dimethylbenz[A]Anthracene-3,4-Diol → H2O + NADP+ + 7,12-Dimethylbenz[A]Anthracene-3,4-Diol-1,2-Epoxide  (endoplasmic reticulum)
   Genes: CYP4F12

16413. Unspecific Monooxygenase, EC 1.14.14.1
   H+ + NADPH + O2 + 7,12-Dimethylbenz[A]Anthracene-3,4-Diol → H2O + NADP+ + 7,12-Dimethylbenz[A]Anthracene-3,4-Diol-1,2-Epoxide  (endoplasmic reticulum)
   Genes: CYP2D6

16414. Unspecific Monooxygenase, EC 1.14.14.1
   H+ + NADPH + O2 + 7,12-Dimethylbenz[A]Anthracene-3,4-Diol → H2O + NADP+ + 7,12-Dimethylbenz[A]Anthracene-3,4-Diol-1,2-Epoxide  (endoplasmic reticulum)
   Genes: CYP4X1

16415. Unspecific Monooxygenase, EC 1.14.14.1
   H+ + NADPH + O2 + 7,12-Dimethylbenz[A]Anthracene-3,4-Diol → H2O + NADP+ + 7,12-Dimethylbenz[A]Anthracene-3,4-Diol-1,2-Epoxide  (endoplasmic reticulum)
   Genes: CYP4F8

16416. Unspecific Monooxygenase, EC 1.14.14.1
   H+ + NADPH + O2 + 7,12-Dimethylbenz[A]Anthracene-3,4-Diol → H2O + NADP+ + 7,12-Dimethylbenz[A]Anthracene-3,4-Diol-1,2-Epoxide  (endoplasmic reticulum)
   Genes: CYP2B6

16417. Unspecific Monooxygenase, EC 1.14.14.1
   H+ + NADPH + O2 + 7,12-Dimethylbenz[A]Anthracene-3,4-Diol → H2O + NADP+ + 7,12-Dimethylbenz[A]Anthracene-3,4-Diol-1,2-Epoxide  (endoplasmic reticulum)
   Genes: CYP2F1

16418. Unspecific Monooxygenase, EC 1.14.14.1
   H+ + NADPH + O2 + 7,12-Dimethylbenz[A]Anthracene-3,4-Diol → H2O + NADP+ + 7,12-Dimethylbenz[A]Anthracene-3,4-Diol-1,2-Epoxide  (endoplasmic reticulum)
   Genes: CYP2A13

16419. Unspecific Monooxygenase, EC 1.14.14.1
   H+ + NADPH + O2 + 7,12-Dimethylbenz[A]Anthracene-3,4-Diol → H2O + NADP+ + 7,12-Dimethylbenz[A]Anthracene-3,4-Diol-1,2-Epoxide  (endoplasmic reticulum)
   Genes: CYP2A7

16420. Unspecific Monooxygenase, EC 1.14.14.1
   H+ + NADPH + O2 + 7,12-Dimethylbenz[A]Anthracene-3,4-Diol → H2O + NADP+ + 7,12-Dimethylbenz[A]Anthracene-3,4-Diol-1,2-Epoxide  (endoplasmic reticulum)
   Genes: CYP2A6

16421. Unspecific Monooxygenase, EC 1.14.14.1
   H+ + NADPH + O2 + 7,12-Dimethylbenz[A]Anthracene-3,4-Diol → H2O + NADP+ + 7,12-Dimethylbenz[A]Anthracene-3,4-Diol-1,2-Epoxide  (endoplasmic reticulum)
   Genes: CYP3A5

16422. Unspecific Monooxygenase, EC 1.14.14.1
   H+ + NADPH + O2 + 7,12-Dimethylbenz[A]Anthracene-3,4-Diol → H2O + NADP+ + 7,12-Dimethylbenz[A]Anthracene-3,4-Diol-1,2-Epoxide  (endoplasmic reticulum)
   Genes: CYP2C18

16423. Unspecific Monooxygenase, EC 1.14.14.1
   H+ + NADPH + O2 + 7,12-Dimethylbenz[A]Anthracene-3,4-Diol → H2O + NADP+ + 7,12-Dimethylbenz[A]Anthracene-3,4-Diol-1,2-Epoxide  (endoplasmic reticulum)
   Genes: CYP2E1

16424. Unspecific Monooxygenase, EC 1.14.14.1
   H+ + NADPH + O2 + 7,12-Dimethylbenz[A]Anthracene-3,4-Diol → H2O + NADP+ + 7,12-Dimethylbenz[A]Anthracene-3,4-Diol-1,2-Epoxide  (endoplasmic reticulum)
   Genes: CYP2J2

16425. Unspecific Monooxygenase, EC 1.14.14.1
   H+ + NADPH + O2 + 7,12-Dimethylbenz[A]Anthracene-3,4-Diol → H2O + NADP+ + 7,12-Dimethylbenz[A]Anthracene-3,4-Diol-1,2-Epoxide  (endoplasmic reticulum)
   Genes: CYP19A1

16426. Unspecific Monooxygenase, EC 1.14.14.1
   H+ + NADPH + O2 + 7,12-Dimethylbenz[A]Anthracene-3,4-Diol → H2O + NADP+ + 7,12-Dimethylbenz[A]Anthracene-3,4-Diol-1,2-Epoxide  (endoplasmic reticulum)
   Genes: CYP1B1

16427. Unspecific Monooxygenase, EC 1.14.14.1
   H+ + NADPH + O2 + 7,12-Dimethylbenz[A]Anthracene-3,4-Diol → H2O + NADP+ + 7,12-Dimethylbenz[A]Anthracene-3,4-Diol-1,2-Epoxide  (endoplasmic reticulum)
   Genes: CYP2C9

16428. Unspecific Monooxygenase, EC 1.14.14.1
   7,12-dimethylbenz[a]anthracene + H+ + NADPH + O2 → H2O + NADP+ + 7,12-Dimethylbenz[A]Anthracene-3,4-Oxide  (endoplasmic reticulum)
   Genes: CYP2C8

16429. Unspecific Monooxygenase, EC 1.14.14.1
   7,12-dimethylbenz[a]anthracene + H+ + NADPH + O2 → H2O + NADP+ + 7,12-Dimethylbenz[A]Anthracene-3,4-Oxide  (endoplasmic reticulum)
   Genes: CYP1A1

16430. Unspecific Monooxygenase, EC 1.14.14.1
   7,12-dimethylbenz[a]anthracene + H+ + NADPH + O2 → H2O + NADP+ + 7,12-Dimethylbenz[A]Anthracene-3,4-Oxide  (endoplasmic reticulum)
   Genes: CYP1A2

16431. Unspecific Monooxygenase, EC 1.14.14.1
   7,12-dimethylbenz[a]anthracene + H+ + NADPH + O2 → H2O + NADP+ + 7,12-Dimethylbenz[A]Anthracene-3,4-Oxide  (endoplasmic reticulum)
   Genes: CYP4B1

16432. Unspecific Monooxygenase, EC 1.14.14.1
   7,12-dimethylbenz[a]anthracene + H+ + NADPH + O2 → H2O + NADP+ + 7,12-Dimethylbenz[A]Anthracene-3,4-Oxide  (endoplasmic reticulum)
   Genes: CYP3A4

16433. Unspecific Monooxygenase, EC 1.14.14.1
   7,12-dimethylbenz[a]anthracene + H+ + NADPH + O2 → H2O + NADP+ + 7,12-Dimethylbenz[A]Anthracene-3,4-Oxide  (endoplasmic reticulum)
   Genes: CYP3A7

16434. Unspecific Monooxygenase, EC 1.14.14.1
   7,12-dimethylbenz[a]anthracene + H+ + NADPH + O2 → H2O + NADP+ + 7,12-Dimethylbenz[A]Anthracene-3,4-Oxide  (endoplasmic reticulum)
   Genes: CYP2S1

16435. Unspecific Monooxygenase, EC 1.14.14.1
   7,12-dimethylbenz[a]anthracene + H+ + NADPH + O2 → H2O + NADP+ + 7,12-Dimethylbenz[A]Anthracene-3,4-Oxide  (endoplasmic reticulum)
   Genes: CYP4F11

16436. Unspecific Monooxygenase, EC 1.14.14.1
   7,12-dimethylbenz[a]anthracene + H+ + NADPH + O2 → H2O + NADP+ + 7,12-Dimethylbenz[A]Anthracene-3,4-Oxide  (endoplasmic reticulum)
   Genes: CYP4Z1

16437. Unspecific Monooxygenase, EC 1.14.14.1
   7,12-dimethylbenz[a]anthracene + H+ + NADPH + O2 → H2O + NADP+ + 7,12-Dimethylbenz[A]Anthracene-3,4-Oxide  (endoplasmic reticulum)
   Genes: CYP4F12

16438. Unspecific Monooxygenase, EC 1.14.14.1
   7,12-dimethylbenz[a]anthracene + H+ + NADPH + O2 → H2O + NADP+ + 7,12-Dimethylbenz[A]Anthracene-3,4-Oxide  (endoplasmic reticulum)
   Genes: CYP2D6

16439. Unspecific Monooxygenase, EC 1.14.14.1
   7,12-dimethylbenz[a]anthracene + H+ + NADPH + O2 → H2O + NADP+ + 7,12-Dimethylbenz[A]Anthracene-3,4-Oxide  (endoplasmic reticulum)
   Genes: CYP4X1

16440. Unspecific Monooxygenase, EC 1.14.14.1
   7,12-dimethylbenz[a]anthracene + H+ + NADPH + O2 → H2O + NADP+ + 7,12-Dimethylbenz[A]Anthracene-3,4-Oxide  (endoplasmic reticulum)
   Genes: CYP4F8

16441. Unspecific Monooxygenase, EC 1.14.14.1
   7,12-dimethylbenz[a]anthracene + H+ + NADPH + O2 → H2O + NADP+ + 7,12-Dimethylbenz[A]Anthracene-3,4-Oxide  (endoplasmic reticulum)
   Genes: CYP2B6

16442. Unspecific Monooxygenase, EC 1.14.14.1
   7,12-dimethylbenz[a]anthracene + H+ + NADPH + O2 → H2O + NADP+ + 7,12-Dimethylbenz[A]Anthracene-3,4-Oxide  (endoplasmic reticulum)
   Genes: CYP2F1

16443. Unspecific Monooxygenase, EC 1.14.14.1
   7,12-dimethylbenz[a]anthracene + H+ + NADPH + O2 → H2O + NADP+ + 7,12-Dimethylbenz[A]Anthracene-3,4-Oxide  (endoplasmic reticulum)
   Genes: CYP2A13

16444. Unspecific Monooxygenase, EC 1.14.14.1
   7,12-dimethylbenz[a]anthracene + H+ + NADPH + O2 → H2O + NADP+ + 7,12-Dimethylbenz[A]Anthracene-3,4-Oxide  (endoplasmic reticulum)
   Genes: CYP2A7

16445. Unspecific Monooxygenase, EC 1.14.14.1
   7,12-dimethylbenz[a]anthracene + H+ + NADPH + O2 → H2O + NADP+ + 7,12-Dimethylbenz[A]Anthracene-3,4-Oxide  (endoplasmic reticulum)
   Genes: CYP2A6

16446. Unspecific Monooxygenase, EC 1.14.14.1
   7,12-dimethylbenz[a]anthracene + H+ + NADPH + O2 → H2O + NADP+ + 7,12-Dimethylbenz[A]Anthracene-3,4-Oxide  (endoplasmic reticulum)
   Genes: CYP3A5

16447. Unspecific Monooxygenase, EC 1.14.14.1
   7,12-dimethylbenz[a]anthracene + H+ + NADPH + O2 → H2O + NADP+ + 7,12-Dimethylbenz[A]Anthracene-3,4-Oxide  (endoplasmic reticulum)
   Genes: CYP2C18

16448. Unspecific Monooxygenase, EC 1.14.14.1
   7,12-dimethylbenz[a]anthracene + H+ + NADPH + O2 → H2O + NADP+ + 7,12-Dimethylbenz[A]Anthracene-3,4-Oxide  (endoplasmic reticulum)
   Genes: CYP2E1

16449. Unspecific Monooxygenase, EC 1.14.14.1
   7,12-dimethylbenz[a]anthracene + H+ + NADPH + O2 → H2O + NADP+ + 7,12-Dimethylbenz[A]Anthracene-3,4-Oxide  (endoplasmic reticulum)
   Genes: CYP2J2

16450. Unspecific Monooxygenase, EC 1.14.14.1
   7,12-dimethylbenz[a]anthracene + H+ + NADPH + O2 → H2O + NADP+ + 7,12-Dimethylbenz[A]Anthracene-3,4-Oxide  (endoplasmic reticulum)
   Genes: CYP19A1

16451. Unspecific Monooxygenase, EC 1.14.14.1
   7,12-dimethylbenz[a]anthracene + H+ + NADPH + O2 → H2O + NADP+ + 7,12-Dimethylbenz[A]Anthracene-3,4-Oxide  (endoplasmic reticulum)
   Genes: CYP1B1

16452. Unspecific Monooxygenase, EC 1.14.14.1
   7,12-dimethylbenz[a]anthracene + H+ + NADPH + O2 → H2O + NADP+ + 7,12-Dimethylbenz[A]Anthracene-3,4-Oxide  (endoplasmic reticulum)
   Genes: CYP2C9

16453. Microsomal Epoxide Hydrolase, EC 3.3.2.9
   H2O + 7,12-Dimethylbenz[A]Anthracene-3,4-Oxide → 7,12-Dimethylbenz[A]Anthracene-3,4-Diol  (peroxisome)
   Genes: EPHX2

16454. Unspecific Monooxygenase, EC 1.14.14.1
   H+ + NADPH + O2 + Dibenzo[A,L]Pyrene → H2O + NADP+ + Dibenzo[A,L]Pyrene-11,12-Epoxide  (cytosol)

16455. Microsomal Epoxide Hydrolase, EC 3.3.2.9
   H2O + Dibenzo[A,L]Pyrene-11,12-Epoxide → Dibenzo[A,L]Pyrene-11,12-Diol  (cytosol)
   Genes: EPHX2

16456. Unspecific Monooxygenase, EC 1.14.14.1
   NADPH + O2 + Dibenzo[A,L]Pyrene-11,12-Diol → H+ + H2O + NADP+ + Dibenzo[A,L]Pyrene-11,12-Diol-13,14-Epoxide  (cytosol)

16457. Unspecific Monooxygenase, EC 1.14.14.1
   H+ + NADPH + O2 + Dibenzo[A,L]Pyrene → H2O + NADP+ + Dibenzo[A,L]Pyrene-11,12-Epoxide  (endoplasmic reticulum)
   Genes: CYP3A43

16458. Microsomal Epoxide Hydrolase, EC 3.3.2.9
   H2O + Dibenzo[A,L]Pyrene-11,12-Epoxide → Dibenzo[A,L]Pyrene-11,12-Diol  (endoplasmic reticulum)
   Genes: EPHX1

16459. Unspecific Monooxygenase, EC 1.14.14.1
   NADPH + O2 + Dibenzo[A,L]Pyrene-11,12-Diol → H+ + H2O + NADP+ + Dibenzo[A,L]Pyrene-11,12-Diol-13,14-Epoxide  (endoplasmic reticulum)
   Genes: CYP3A43

16460. Unspecific Monooxygenase, EC 1.14.14.1
   NADPH + O2 + Dibenzo[A,L]Pyrene-11,12-Diol → H+ + H2O + NADP+ + Dibenzo[A,L]Pyrene-11,12-Diol-13,14-Epoxide  (endoplasmic reticulum)
   Genes: CYP2C8

16461. Unspecific Monooxygenase, EC 1.14.14.1
   NADPH + O2 + Dibenzo[A,L]Pyrene-11,12-Diol → H+ + H2O + NADP+ + Dibenzo[A,L]Pyrene-11,12-Diol-13,14-Epoxide  (endoplasmic reticulum)
   Genes: CYP1A1

16462. Unspecific Monooxygenase, EC 1.14.14.1
   NADPH + O2 + Dibenzo[A,L]Pyrene-11,12-Diol → H+ + H2O + NADP+ + Dibenzo[A,L]Pyrene-11,12-Diol-13,14-Epoxide  (endoplasmic reticulum)
   Genes: CYP1A2

16463. Unspecific Monooxygenase, EC 1.14.14.1
   NADPH + O2 + Dibenzo[A,L]Pyrene-11,12-Diol → H+ + H2O + NADP+ + Dibenzo[A,L]Pyrene-11,12-Diol-13,14-Epoxide  (endoplasmic reticulum)
   Genes: CYP4B1

16464. Unspecific Monooxygenase, EC 1.14.14.1
   NADPH + O2 + Dibenzo[A,L]Pyrene-11,12-Diol → H+ + H2O + NADP+ + Dibenzo[A,L]Pyrene-11,12-Diol-13,14-Epoxide  (endoplasmic reticulum)
   Genes: CYP3A4

16465. Unspecific Monooxygenase, EC 1.14.14.1
   NADPH + O2 + Dibenzo[A,L]Pyrene-11,12-Diol → H+ + H2O + NADP+ + Dibenzo[A,L]Pyrene-11,12-Diol-13,14-Epoxide  (endoplasmic reticulum)
   Genes: CYP3A7

16466. Unspecific Monooxygenase, EC 1.14.14.1
   NADPH + O2 + Dibenzo[A,L]Pyrene-11,12-Diol → H+ + H2O + NADP+ + Dibenzo[A,L]Pyrene-11,12-Diol-13,14-Epoxide  (endoplasmic reticulum)
   Genes: CYP2S1

16467. Unspecific Monooxygenase, EC 1.14.14.1
   NADPH + O2 + Dibenzo[A,L]Pyrene-11,12-Diol → H+ + H2O + NADP+ + Dibenzo[A,L]Pyrene-11,12-Diol-13,14-Epoxide  (endoplasmic reticulum)
   Genes: CYP4F11

16468. Unspecific Monooxygenase, EC 1.14.14.1
   NADPH + O2 + Dibenzo[A,L]Pyrene-11,12-Diol → H+ + H2O + NADP+ + Dibenzo[A,L]Pyrene-11,12-Diol-13,14-Epoxide  (endoplasmic reticulum)
   Genes: CYP4Z1

16469. Unspecific Monooxygenase, EC 1.14.14.1
   NADPH + O2 + Dibenzo[A,L]Pyrene-11,12-Diol → H+ + H2O + NADP+ + Dibenzo[A,L]Pyrene-11,12-Diol-13,14-Epoxide  (endoplasmic reticulum)
   Genes: CYP4F12

16470. Unspecific Monooxygenase, EC 1.14.14.1
   NADPH + O2 + Dibenzo[A,L]Pyrene-11,12-Diol → H+ + H2O + NADP+ + Dibenzo[A,L]Pyrene-11,12-Diol-13,14-Epoxide  (endoplasmic reticulum)
   Genes: CYP2D6

16471. Unspecific Monooxygenase, EC 1.14.14.1
   NADPH + O2 + Dibenzo[A,L]Pyrene-11,12-Diol → H+ + H2O + NADP+ + Dibenzo[A,L]Pyrene-11,12-Diol-13,14-Epoxide  (endoplasmic reticulum)
   Genes: CYP4X1

16472. Unspecific Monooxygenase, EC 1.14.14.1
   NADPH + O2 + Dibenzo[A,L]Pyrene-11,12-Diol → H+ + H2O + NADP+ + Dibenzo[A,L]Pyrene-11,12-Diol-13,14-Epoxide  (endoplasmic reticulum)
   Genes: CYP4F8

16473. Unspecific Monooxygenase, EC 1.14.14.1
   NADPH + O2 + Dibenzo[A,L]Pyrene-11,12-Diol → H+ + H2O + NADP+ + Dibenzo[A,L]Pyrene-11,12-Diol-13,14-Epoxide  (endoplasmic reticulum)
   Genes: CYP2B6

16474. Unspecific Monooxygenase, EC 1.14.14.1
   NADPH + O2 + Dibenzo[A,L]Pyrene-11,12-Diol → H+ + H2O + NADP+ + Dibenzo[A,L]Pyrene-11,12-Diol-13,14-Epoxide  (endoplasmic reticulum)
   Genes: CYP2F1

16475. Unspecific Monooxygenase, EC 1.14.14.1
   NADPH + O2 + Dibenzo[A,L]Pyrene-11,12-Diol → H+ + H2O + NADP+ + Dibenzo[A,L]Pyrene-11,12-Diol-13,14-Epoxide  (endoplasmic reticulum)
   Genes: CYP2A13

16476. Unspecific Monooxygenase, EC 1.14.14.1
   NADPH + O2 + Dibenzo[A,L]Pyrene-11,12-Diol → H+ + H2O + NADP+ + Dibenzo[A,L]Pyrene-11,12-Diol-13,14-Epoxide  (endoplasmic reticulum)
   Genes: CYP2A7

16477. Unspecific Monooxygenase, EC 1.14.14.1
   NADPH + O2 + Dibenzo[A,L]Pyrene-11,12-Diol → H+ + H2O + NADP+ + Dibenzo[A,L]Pyrene-11,12-Diol-13,14-Epoxide  (endoplasmic reticulum)
   Genes: CYP2A6

16478. Unspecific Monooxygenase, EC 1.14.14.1
   NADPH + O2 + Dibenzo[A,L]Pyrene-11,12-Diol → H+ + H2O + NADP+ + Dibenzo[A,L]Pyrene-11,12-Diol-13,14-Epoxide  (endoplasmic reticulum)
   Genes: CYP3A5

16479. Unspecific Monooxygenase, EC 1.14.14.1
   NADPH + O2 + Dibenzo[A,L]Pyrene-11,12-Diol → H+ + H2O + NADP+ + Dibenzo[A,L]Pyrene-11,12-Diol-13,14-Epoxide  (endoplasmic reticulum)
   Genes: CYP2C18

16480. Unspecific Monooxygenase, EC 1.14.14.1
   NADPH + O2 + Dibenzo[A,L]Pyrene-11,12-Diol → H+ + H2O + NADP+ + Dibenzo[A,L]Pyrene-11,12-Diol-13,14-Epoxide  (endoplasmic reticulum)
   Genes: CYP2E1

16481. Unspecific Monooxygenase, EC 1.14.14.1
   NADPH + O2 + Dibenzo[A,L]Pyrene-11,12-Diol → H+ + H2O + NADP+ + Dibenzo[A,L]Pyrene-11,12-Diol-13,14-Epoxide  (endoplasmic reticulum)
   Genes: CYP2J2